334413.6 (emmamglass/PATHGENN), a genome-scale metabolic model of Finegoldia magna ATCC 29328: subsystems with one or two reactions
The model file names no subsystems; reactions are grouped by the subsystem or pathway that their identifiers have in BiGG, VMH, KEGG or MetaCyc, so a group may be only a fragment of its pathway.
Identifiers like psub:Pelsub_P1356 are KEGG genes, often of other species, which seem to stand in for this genome's matching genes.

molybdenum cofactor biosynthesis
- Molybdopterin + ATP ⇌ 5'-O-{[({[(5aR,8R,9aR)-2-amino-4-oxo-6-sulfanyl-7-sulfido-3,5,5a,8,9a,10-hexahydro-4H-pyrano[3,2-g]pteridin-8-yl]methoxy}phosphinato)oxy]phosphinato}adenosine + PPi in the cytosol. ATP:molybdopterin adenylyltransferase (EC 2.7.7.75), encoded by psub:Pelsub_P1356 or fva:FV113G1_20830.
- Molybdate + 5'-O-{[({[(5aR,8R,9aR)-2-amino-4-oxo-6-sulfanyl-7-sulfido-3,5,5a,8,9a,10-hexahydro-4H-pyrano[3,2-g]pteridin-8-yl]methoxy}phosphinato)oxy]phosphinato}adenosine + H+ ⇌ Mo-molybdopterin + AMP + H2O in the cytosol. Adenylyl-Molybdopterin:Molybdate Molybdate Transferase (Amp-Forming) (EC 2.10.1.1), encoded by iva:Isova_2221 or aai:AARI_04680 or svo:SVI_0115 or fma:FMG_0292.

Nitrotoluene degradation
- 2,4-Diamino-6-nitrotoluene ⇌ 2,4-Diamino-6-hydroxylaminotoluene in the cytosol. rxn07824 (EC 1.12.99.6, 1.2.7.1, 1.2.99.2), encoded by carg:RSJ17_19510 or fma:FMG_0218 or fma:FMG_0217 or fma:FMG_0216.

Lipoic acid metabolism
- (R)-Lipoic acid + ATP → PPi + Lipoyl-AMP in the cytosol. ATP:lipoate adenylyltransferase (EC 2.7.7.63), encoded by fma:FMG_1291.
- Lipoyl-AMP + Apoprotein ⇌ Protein N6-(lipoyl)lysine + AMP + 2 H+ in the cytosol. rxn07585 (EC 2.7.7.63), encoded by fma:FMG_1291.

Lipopolysaccharide biosynthesis
- UDP-2,3-bis(3-hydroxytetradecanoyl)glucosamine + Lipid X ⇌ Lipid A disaccharide + UDP in the cytosol. Udp-2,3-Bis(3-Hydroxytetradecanoyl)Glucosamine:2,3-Bis-(3-Hydroxytetradecanoyl)-Alpha-D-Glucosaminyl-1-Phosphate 2,3-Bis(3-Hydroxytetradecanoyl)-Glucosaminyltransferase (EC 2.4.1.182), encoded by bacc:BRDCF_p905.
- kdo2-lipid a + ACP ⇌ Lauroyl-KDO2-lipid IV(A) + Myristoyl-ACP in the cytosol. Endotoxin Synthesis (myristoyl transferase) (EC 2.3.1.-), encoded by btrh:F543_17070.

Sulfur metabolism
- HCN + H2S2O3 ⇌ Thiocyanate + Sulfite + H+ in the cytosol. thiosulfate:cyanide sulfurtranserase (EC 2.8.1.1), encoded by dej:AWY79_05125 or ipo:Ilyop_2771.
- H2O + 3-phosphoadenylylsulfate → Phosphate + APS in the cytosol. 3'-Phospho-5'-Adenylyl Sulfate 3'-Phosphohydrolase (EC 3.1.3.7), encoded by fma:FMG_0765 or cpat:CLPA_c20350.

D-Alanine metabolism
- L-Alanine ⇌ D-Alanine in the cytosol. ALAR (EC 5.1.1.1), encoded by fma:FMG_1194.
- 2 D-Alanine + ATP → Ala-Ala + ADP + Phosphate + H+ in the cytosol. ALAALAr (EC 6.3.2.4), encoded by fma:FMG_0263.

Biotin metabolism
- BIOT + ATP → Biotinyl-5-AMP + PPi in the cytosol. Biotin:CoA ligase (AMP-forming) (EC 6.2.1.11, 6.3.4.10, 6.3.4.11), encoded by fma:FMG_0051 or wci:WS105_0555.
- Apo-[carboxylase] + Biotinyl-5-AMP ⇌ Holo-[carboxylase] + AMP + 2 H+ in the cytosol. Biotinyl-5'-AMP:apo-[carboxylase] ligase (AMP-forming) (EC 6.3.4.10, 6.3.4.11, 6.3.4.15), encoded by fma:FMG_0051 or wci:WS105_0555.

Butirosin and neomycin biosynthesis
- FMN + NADPH + H+ ⇌ FMNH2 + NADP in the cytosol. FMN reductase (EC 1.5.1.-, 1.5.1.29, 1.5.1.38), encoded by lde:LDBND_0931.

dTDP-3-acetamido-alpha-D-fucose biosynthesis
- dTDP-3-amino-3,6-dideoxy-alpha-D-galactopyranose + Acetyl-CoA → dTDP-3-N-acetyl-alpha-D-fucosamine + CoA + H+ in the cytosol. acetyl-CoA:dTDP-3-amino-3,6-dideoxy-alpha-D-galactopyranose 3-N-acetyltransferase (EC 2.3.1.197), encoded by ag:AAS55721.

Taurine and hypotaurine metabolism
- Acetate + ATP ⇌ Acetylphosphate + ADP in the cytosol. Acetate Kinase (Ec:2.7.2.1) (EC 2.7.2.15), encoded by fma:FMG_0852.
- Phosphate + Acetyl-CoA ⇌ CoA + Acetylphosphate in the cytosol. Acetyl-Coa:Phosphate Acetyltransferase (EC 2.3.1.8), encoded by fma:FMG_1615.

Biosynthesis of vancomycin group antibiotics
- Pyridoxamine phosphate + dTDP 1-ester with (6R)-5,6-dihydro-4-hydroxy-6-methyl-5-oxo-2H-pyran ⇌ Pyridoxal phosphate + dTDP-3-amino-2,3,6-trideoxy-D-threo-hexopyranos-4-ulose in the cytosol. rxn04480, encoded by strr:EKD16_15580.

Polyketide sugar unit biosynthesis
- dTDP-3-oxo-4,6-dideoxy-D-glucose + L-Glutamate ⇌ dTDP-3-amino-3,4,6-trideoxy-D-glucose + 2-Oxoglutarate in the cytosol. Dtdp-3-Amino-3,4,6-Trideoxy-D-Glucose:2-Oxoglutarate Aminotransferase (EC 2.6.1.-), encoded by strr:EKD16_15580.
- dTDP-2,6-dideoxy-D-kanosamine → dTDP-3-oxo-2,6-dideoxy-D-glucose in the cytosol. R08928, encoded by strr:EKD16_15580.

Carotenoid biosynthesis
- Lycopene → gamma-Carotene in the cytosol. Lycopene Beta-Cyclase (EC 5.5.1.19), encoded by ava:Ava_4521.
- 4,4'-Diaponeurosporenic acid → Glycosyl-4,4'-diaponeurosporenoate in the cytosol. 4,4'-diaponeurosporenoate glucosyltransferase (EC 2.4.1.-), encoded by dtu:Dtur_0335.

fatty acid beta-oxidation II (peroxisome)
- O2 + Hexanoyl-CoA → H2O2 + (2E)-Hexenoyl-CoA in the cytosol. Acyl-Coa Oxidase (EC 1.3.3.6), encoded by gha:NCTC10459_00681.

Pentose and glucuronate interconversions
- 2,5-Dioxopentanoate + H2O + NADP ⇌ NADPH + 2-Oxoglutarate + 2 H+ in the cytosol. 2,5-dioxopentanoate:NADP+ 5-oxidoreductase (EC 1.2.1.26, 1.2.1.3), encoded by fma:FMG_1327.
- UTP + Glucose-1-phosphate ⇌ PPi + UDP-glucose in the cytosol. GALU (EC 2.7.7.9), encoded by fma:FMG_1511.

beta-Alanine metabolism
- 3-Aminopropanal + H2O + NAD ⇌ beta-Alanine + NADH + 2 H+ in the cytosol. 3-aminopropanal:NAD+ oxidoreductase (EC 1.2.1.-, 1.2.1.19, 1.2.1.3), encoded by fma:FMG_1327.

Insect hormone biosynthesis
- Farnesal ⇌ Farnesoic acid in the cytosol. rxn11532, encoded by fma:FMG_1327.

Ascorbate and aldarate metabolism
- Glucurone + 2 H2O + NAD ⇌ D-Glucarate + NADH + 3 H+ in the cytosol. D-Glucuronolactone:NAD+ oxidoreductase (EC 1.2.1.3), encoded by fma:FMG_1327.
- L-Ascorbate + Protein N-pros-phosphohistidine ⇌ L-Ascorbate 6-phosphate + Protein histidine in the cytosol. rxn07486 (EC 2.7.1.69), encoded by fma:FMG_1540 or fma:FMG_1539 or fma:FMG_1538.

cyanate degradation
- H+ + H2CO3 ⇌ H2O + CO2 in the cytosol. Carbonic acid hydro-lyase (EC 4.2.1.1), encoded by mei:Msip34_0490.

Streptomycin biosynthesis
- dTDP-4-oxo-L-rhamnose + NADPH + H+ ⇌ dTDP-rhamnose + NADP in the cytosol. Dtdp-4-Dehydrorhamnose Reductase (EC 1.1.1.133), encoded by fma:FMG_0259.
- L-Inositol + NAD ⇌ 2-Inosose + NADH + H+ in the cytosol. myo-Inositol:NAD+ 2-oxidoreductase (EC 1.1.1.18), encoded by has:Halsa_0171 or pmic:NW74_05925.

Biosynthesis of unsaturated fatty acids
- 3-Oxostearoyl-CoA + NADPH + H+ ⇌ 3-Hydroxystearoyl-CoA + NADP in the cytosol. rxn07573 (EC 1.1.1.-), encoded by fma:FMG_0818 or dwd:DSCW_59060.

lactose degradation II
- 3-Ketolactose + H2O ⇌ beta-D-Glucose + 3-Keto-beta-D-galactose in the cytosol. 3-Ketolactose Hydrolase (EC 3.2.1.23), encoded by sgw:D7D53_05520.

Biosynthesis of ansamycins
- Aminofructose 6-phosphate + ribose-5-phosphate ⇌ Iminoerythrose 4-phosphate + Sedoheptulose7-phosphate in the cytosol. 1-deoxy-1-imino-D-erythrose 4-phosphate synthase (EC 2.2.1.1), encoded by fma:FMG_0796.

Carbon fixation in photosynthetic organisms
- D-fructose-6-phosphate + Glyceraldehyde3-phosphate ⇌ D-Xylulose5-phosphate + D-Erythrose4-phosphate in the cytosol. Transketolase, Putative (EC 2.2.1.1), encoded by fma:FMG_0796.
- Glycerone-phosphate + D-Erythrose4-phosphate ⇌ Sedoheptulose 1,7-bisphosphate in the cytosol. Sedoheptulose 1,7-Bisphosphate D-Glyceraldehyde-3-Phosphate-Lyase (EC 4.1.2.-, 4.1.2.13), encoded by fma:FMG_1283.

Ether lipid metabolism
- Plasmenylethanolamine + H2O ⇌ Aminoethanol + 2-Acyl-1-(1-alkenyl)-sn-glycero-3-phosphate + H+ in the cytosol. R07385 (EC 3.1.4.4), encoded by mbur:EQU24_13555 or nja:NSJP_1157 or dms:E8L03_04965.

Aminobenzoate degradation
- Vanillin + H2O + NAD ⇌ Vanillate + NADH + 2 H+ in the cytosol. vanillin:NAD oxidoreductase (EC 1.2.1.67), encoded by phr:C6569_00880.
- Benzamide + H2O → NH3 + Benzoate in the cytosol. Acylamide aminohydrolase (EC 3.5.1.4), encoded by vei:Veis_0353 or lagg:B0E33_10030.

Valine, leucine and isoleucine biosynthesis
- H2O + Acetyl-CoA + 3-Methyl-2-oxobutanoate → 2-Isopropylmalate + CoA + H+ in the cytosol. 2-Isopropylmalate Synthase (EC 2.3.3.13, 4.1.3.12), encoded by bhu:bhn_I2110.

Glycosphingolipid biosynthesis - ganglio series
- GM2 + H2O ⇌ N-Acetyl-beta-D-galactosamine + GM3 in the cytosol. N-Acetyl-D-galactosaminyl-(N-acetylneuraminyl)-D-galactosyl-D- glucosylceramide N-acetylhexosaminohydrolase (EC 3.2.1.52), encoded by phx:KGNDJEFE_02203.

Caprolactam degradation
- 2-Oxepanone + H2O → 6-Hydroxyhexanoate + H+ in the cytosol. epsilon-Caprolactone lactonohydrolase (EC 3.1.1.-, 3.1.1.17), encoded by fma:FMG_1381.

Phenylpropanoid biosynthesis
- 5-Hydroxyferuloyl-CoA + S-Adenosyl-L-methionine ⇌ Sinapoyl-CoA + S-Adenosyl-homocysteine + H+ in the cytosol. S-Adenosyl-L-Methionine:Caffeoyl-Coa 3-O-Methyltransferase (EC 2.1.1.104), encoded by bce:BC4378.

Cutin, suberine and wax biosynthesis
- Long-chain acyl-CoA + 2 NADPH + 2 H+ ⇌ 1-Alcohol + 2 NADP + CoA in the cytosol. long-chain-primary-alcohol:NADP+ oxidoreductase (CoA-acylating) (EC 1.2.1.-), encoded by kpl:KPaMU14_02200.

Naphthalene degradation
- (2-Naphthyl)methanol + NAD ⇌ 2-Naphthaldehyde + NADH + H+ in the cytosol. Alcohol:Nad+ Oxidoreductase (EC 1.1.1.1), encoded by sbu:SpiBuddy_2716.
- 1-Naphthalenemethanol + NAD ⇌ 1-Naphthaldehyde + NADH + H+ in the cytosol. 1-Hydroxymethylnaphthalene:Nad+ Oxidoreductase (EC 1.1.1.1), encoded by sbu:SpiBuddy_2716.

Tyrosine metabolism
- 3,4-Dihydroxymandelaldehyde + NADH + H+ ⇌ 3,4-Dihydroxyphenylethyleneglycol + NAD in the cytosol. 3,4-Dihydroxyphenylglycolaldehyde Reductase (EC 1.1.1.1), encoded by sbu:SpiBuddy_2716.

Lysine degradation
- L-Lysine + H+ → Cadaverine + CO2 in the cytosol. Lysine Decarboxylase (EC 4.1.1.18), encoded by tsh:Tsac_0636.
- N6,N6,N6-Trimethyl-L-lysine + 2 Protein ⇌ Protein N6,N6,N6-trimethyl-L-lysine + 2 H2O in the cytosol. rxn11598 (EC 3.4.-.-), no gene assigned.

pyruvate fermentation to acetate and lactate I
- NAD + CoA + Pyruvate ⇌ NADH + CO2 + Acetyl-CoA in the cytosol. Pyruvate Dehydrogenase (EC 1.2.1.-, 1.2.1.M10, 1.2.4.1), encoded by fma:FMG_0466 or dor:Desor_4331.

superpathway of cytosolic glycolysis (plants), pyruvate dehydrogenase and TCA cycle
- NAD + CoA + 2-Oxoglutarate ⇌ Succinyl-CoA + NADH + CO2 in the cytosol. 2-Oxoglutarate dehydrogenase complex (EC 1.2.1.M9, 1.2.4.2, 1.8.1.4), encoded by fma:FMG_0466.

Carbon fixation pathways in prokaryotes
- NADP + Propionyl-CoA ⇌ Acrylyl-CoA + NADPH + H+ in the cytosol. Propanoyl-Coa:Nadp+ 2-Oxidoreductase, Nucleus (EC 1.3.1.-, 1.3.1.84), encoded by gyc:GYMC61_2219.

Steroid hormone biosynthesis
- Estrone 3-sulfate + H2O → Estrone + Sulfate + H+ in the cytosol. Estrone 3-sulfate sulfohydrolase (EC 3.1.6.1, 3.1.6.2), encoded by vir:X953_15095.

glycerol degradation V
- Glycerone + Phosphoenolpyruvate → Pyruvate + Glycerone-phosphate in the cytosol. Phosphoenolpyruvate:glycerone phosphotransferase (EC 2.7.1.121), encoded by arca:HC352_05765 or amyc:CU254_31160 or fma:FMG_1324.

Zeatin biosynthesis
- tRNA + DMAPP ⇌ tRNA containing 6-isopentenyladenosine + PPi in the cytosol. delta2-isopentenyl-diphosphate:tRNA isopentenyltransferase (EC 2.5.1.75), encoded by fma:FMG_0745.

Styrene degradation
- Acrylamide + H2O → Acrylate + NH3 in the cytosol. Acrylamidase (EC 3.5.1.4), encoded by vei:Veis_0353 or lagg:B0E33_10030.
- NADPH + O2 + FAD + 3 H+ + Styrene → H2O + NADP + FADH2 + Styrene oxide in the cytosol. rxn06921 (EC 1.14.13.-), no gene assigned.

Drug metabolism - cytochrome P450
- Aldophosphamide + GSH ⇌ 4-Glutathionyl cyclophosphamide + H2O in the cytosol. 4-Glutathionyl Cyclophosphamide Hydrolase (EC 2.5.1.18), encoded by fma:FMG_0067.

Penicillin and cephalosporin biosynthesis
- Penam + H2O ⇌ Penicilloic acid + H+ in the cytosol. Penicillin hydrolase (EC 3.5.2.6), encoded by ada:A5CPEGH6_06590.

N-Glycan biosynthesis
- GDP-mannose + Dolichyl phosphate + H+ ⇌ Dolichyl phosphate D-mannose + GDP in the cytosol. GDPmannose:dolichyl-phosphate O-beta-D-mannosyltransferase (EC 2.4.1.83), encoded by fnu:FN1094.

peptidoglycan biosynthesis II (staphylococci)
- 2 [N-acetylglucosamine-N-acetylmuramoyl-L-alanyl-D-glutamyl-L-lysyl-(Gly5)-D-alanyl-D-alanine]2 diphospho-undecaprenyl + 3 H2O → N-acetylglucosamine--N-acetylmuramoyl-(tetrapeptide) diphospho-undecaprenol dimer with D,D cross-link (S. aureus) + 4 D-Alanine + Bactoprenyl diphosphate in the cytosol. RXN-11065 (EC 3.4.16.4), no gene assigned.
- 2 [N-acetylglucosamine-N-acetylmuramoyl-L-alanyl-D-glutamyl-L-lysyl-(Gly5)-D-alanyl-D-alanine]2 diphospho-undecaprenyl ⇌ D-Alanine + N-acetylglucosamine--N-acetylmuramoyl-(tetrapeptide) diphospho-undecaprenol dimer with D,D cross-link (S. aureus) in the cytosol. rxn44448_c, no gene assigned.

L-phenylalanine degradation III
- L-Alanine → Pyruvate + L-Phenylalanine in the cytosol. rxn48224_c, no gene assigned.

superpathway of coenzyme A biosynthesis III (mammals)
- ADP + H+ → ATP + PAN in the cytosol. type III pantothenate kinase (EC 2.7.1.33), no gene assigned.

indolmycin biosynthesis
- Pyruvate + L-Tryptophan → L-Alanine in the cytosol. rxn46162_c (EC 2.6.1.99), no gene assigned.

superpathway of histidine, purine, and pyrimidine biosynthesis
- Phosphate + H+ → L-Aspartate + Carbamoylphosphate in the cytosol. rxn46468_c (EC 2.1.3.2), no gene assigned.

L-proline biosynthesis II (from arginine)
- H2O + 2 H+ + Citrulline ⇌ CO2 + NH3 + Ornithine in the cytosol. L-Citrulline N5-carbamoyldihydrolase (EC 3.5.1.20), no gene assigned.

pyridoxal 5'-phosphate biosynthesis II
- L-Glutamine + ribose-5-phosphate + Glyceraldehyde3-phosphate → 3 H2O + Phosphate + Pyridoxal phosphate + L-Glutamate + H+ in the cytosol. Pyridoxal 5'-Phosphate Synthase (Glutamine Hydrolyzing) (EC 4.3.3.6), no gene assigned.

fructoselysine and psicoselysine degradation
- fructoselysine + ATP ⇌ Fructoselysine 6-phosphate + ADP + H+ in the cytosol. rxn11510 (EC 2.7.1.-, 2.7.1.218), no gene assigned.

enterobacterial common antigen biosynthesis
- UDP-N-acetylglucosamine + Undecaprenylphosphate ⇌ Undecaprenyl diphospho N-acetyl-glucosamine + UMP in the cytosol. Udp-N-Acetyl-D-Glucosamine:Undecaprenyl-Phosphate N-Acetyl-D-Glucosamine Phosphotransferase (EC 2.7.8.33), no gene assigned.

poly(ribitol phosphate) wall teichoic acid biosynthesis I (B. subtilis)
- Undecaprenyl diphospho N-acetyl-glucosamine + UDP-N-acetyl-D-mannosamine ⇌ N-Acetyl-beta-D-mannosaminyl-1,4-N-acetyl-D- glucosaminyldiphosphoundecaprenol + UDP in the cytosol. Udp-N-Acetyl-D-Mannosamine:N-Acetyl-Beta-D-Glucosaminyldiphosphoundecaprenol Beta-1,4-N-Acetylmannosaminyltransferase (EC 2.4.1.187), no gene assigned.

peptidoglycan biosynthesis I (meso-diaminopimelate containing)
- UDP-N-acetylglucosamine + Undecaprenyl-diphospho-N-acetylmuramoyl-L-alanyl-D-glutamyl-meso-2-6-diaminopimeloyl-D-alanyl-D-alanine ⇌ UDP + GlcNAc-(1->4)-MurNAc-pentapeptide-diphosphoundecaprenol in the cytosol. UDP-N-acetyl-D-glucosamine:N-acetylmuramoyl-L-alanyl-D-glutamyl-meso-2,6-diaminopimelyl-D-alanyl-D-alanine-diphosphoundecaprenol 4-beta-N-acetylglucosaminlytransferase (EC 2.4.1.227), no gene assigned.

superpathway of chorismate metabolism
- L-Glutamate → L-Glutamine + Chorismate in the cytosol. rxn47399_c (EC 2.6.1.85), no gene assigned.

superpathway of L-arginine, putrescine, and 4-aminobutanoate degradation
- ATP + L-Glutamate + Putrescine → ADP + Phosphate + H+ in the cytosol. rxn41010_c (EC 6.3.1.11), no gene assigned.

lovastatin biosynthesis
- 11 NADPH + S-Adenosyl-L-methionine + Acetyl-CoA + 18 H+ + 8 Malonyl-CoA → 6 H2O + 11 NADP + 9 CoA + 8 CO2 + S-Adenosyl-homocysteine + Dihydromonacolin L in the cytosol. Acyl-Coa:Malonyl-Coa C-Acyltransferase (Decarboxylating, Oxoacyl- And Enoyl-Reducing, Thioester-Hydrolysing) (EC 2.3.1.161), no gene assigned.

nitrogen fixation II (flavodoxin)
- 6 Reduced-flavodoxins + H2O + ATP + 7 H+ + N2 ⇌ 6 Oxidized-flavodoxins + ADP + Phosphate + 2 NH3 in the cytosol. Reduced Flavodoxin:Dinitrogen Oxidoreductase (Atp-Hydrolysing) (EC 1.19.6.1), no gene assigned.

histamine degradation
- Histamine + S-Adenosyl-L-methionine → S-Adenosyl-homocysteine + H+ in the cytosol. rxn44609_c (EC 2.1.1.8), no gene assigned.

1,3-propanediol biosynthesis (engineered)
- D-Glucose [extracellular] + H+ [extracellular] ⇌ D-Glucose [cytosol] + H+ [cytosol]. D-glucose transport in via proton symport (periplasm), no gene assigned.

archaetidylserine and archaetidylethanolamine biosynthesis
- 16 Oxidized-ferredoxins + (2S)-2,3-bis{[(3R,7R,11R)-3,7,11,15-tetramethylhexadecyl]oxy}propyl phosphate ⇌ 16 H+ + 2,3-Bis-O-(geranylgeranyl)glycerol 1-phosphate + 16 Reduced-ferredoxins in the cytosol. rxn45744_c, no gene assigned.

nitrogen fixation I (ferredoxin)
- 16 H2O + 16 ATP + N2 + 8 Reduced-ferredoxins ⇌ 16 ADP + 16 Phosphate + 2 NH3 + 6 H+ + H2 + 8 Oxidized-ferredoxins in the cytosol. NITROGENASE-RXN (EC 1.18.6.1), no gene assigned.